One subsystem of AGORA2 Acinetobacter baumannii AC30, a genome-scale metabolic model of Acinetobacter baumannii AC30, version 2.01: 6 reactions and 2 genes.

- Chloramphenicol + H+ + NADPH ⇌ H2O + NADP+ + Nitrosochloramphenicol in the cytosol. Chloramphenicol Microbiota nitroreduction, encoded by 1224747.3.2901.peg or 1224747.3.3330.peg.
- 4 H+ [cytosol] + 0.5 O2 [cytosol] + Ubiquinol-8 [cytosol] → H2O [cytosol] + 4 H+ [periplasm] + Ubiquinone-8 [cytosol]. Cytochrome Cbb3 oxidase (Ubiquinol), periplasmatic, no gene assigned.
- Clonazepam + 3 H+ + 3 NADPH ⇌ 7-Aminoclonazepam + 2 H2O + 3 NADP+ in the cytosol. Clonazepam Microbiota nitroreduction, encoded by 1224747.3.2901.peg or 1224747.3.3330.peg.
- ATP [cytosol] + H2O [cytosol] + potassium [periplasm] → ADP [cytosol] + H+ [periplasm] + potassium [cytosol] + phosphate [cytosol]. H+/K+ Gastric/Non-Gastric P-ATPase And ABC ATPase, periplasmatic (EC 3.6.3.10, 3.6.3.12), no gene assigned.
- 3 H+ + 3 NADPH + Nitrazepam, Benzalin, Neozepam ⇌ 7-Amino Nitrozepam + 2 H2O + 3 NADP+ in the cytosol. Nitrazepam Microbiota nitroreduction, encoded by 1224747.3.2901.peg or 1224747.3.3330.peg.
- 2 H+ [periplasm] + NADH [cytosol] + NADP+ [cytosol] → 2 H+ [cytosol] + NAD+ [cytosol] + NADPH [cytosol]. NAD(P) transhydrogenase, periplasmatic (EC 1.6.1.1), no gene assigned.

Subsystem: Drug metabolism